AGORA 1.03 Blautia hansenii VPI C7-24, DSM 20583: Pentose and glucuronate interconversions
Organism: Blautia hansenii VPI C7-24, DSM 20583
7 reactions and 8 genes.

- L-arabinitol + NADP+ ⇌ L-arabinose + H+ + NADPH in the cytosol. L-arabinitol:NADP oxidoreductase, encoded by 537007.6.peg.1592.
- D-glucuronate ⇌ D-Fructuronate in the cytosol. glucuronate isomerase (D-glucuronate) (EC 5.3.1.12), encoded by 537007.6.peg.2524.
- D-Mannonate + NAD+ ⇌ D-Fructuronate + H+ + NADH in the cytosol. Mannonate oxidoreductase (EC 1.1.1.57), encoded by 537007.6.peg.932.
- D-Galacturonate ⇌ D-Tagaturonate in the cytosol. glucuronate isomerase (D-galacturonate) (EC 5.3.1.12), encoded by 537007.6.peg.2524.
- D-Mannonate → 2-Dehydro-3-deoxy-D-gluconate + H2O in the cytosol. D-mannonate hydrolyase (EC 4.2.1.8), encoded by 537007.6.peg.933.
- 2-Dehydro-3-deoxy-D-gluconate + ATP → 2-Dehydro-3-deoxy-D-gluconate 6-phosphate + ADP + H+ in the cytosol. 2-dehydro-3-deoxygluconokinase (EC 2.7.1.178, 2.7.1.45), encoded by 537007.6.peg.2588 or 537007.6.peg.2589 or 537007.6.peg.314.
- L-Ribulose 5-phosphate ⇌ L-Xylulose 5-phosphate in the cytosol. L-ribulose-5-phosphate 3-epimerase, encoded by 537007.6.peg.1043.